Butanoate metabolism in Enterococcus faecalis ERV116
Subsystem of AGORA2 Enterococcus faecalis ERV116, a genome-scale metabolic model of Enterococcus faecalis ERV116, version 2.01. It holds 3 reactions and 4 genes.

reaction | equation | compartment | EC | gene rule | PMID
ACLDC: acetolactate decarboxylase | (S)-2-Acetolactate + H+ → (R)-Acetoin + CO2 | cytosol | 4.1.1.5 | WP_002366507.1 or HMPREF1329_RS16925 | -
ACTNDH: acetoin dehydrogenase complex | (R)-Acetoin + CoA + NAD+ ⇌ Acetaldehyde + Acetyl-CoA + H+ + NADH | cytosol | 2.3.1.190 | - | -
BUTKr: Butyrate kinase, reversible | ATP + Butyrate ⇌ ADP + Butanoyl phosphate | cytosol | 2.7.2.7 | WP_002369343.1 or HMPREF1329_RS14830 | -